One subsystem of ModelinRefCondition_atocophe_c (bgoli/cbmpy-dev), a genome-scale metabolic model of an organism or community that the file does not name: 30 reactions.
The model file names no subsystems; reactions are grouped by the subsystem or pathway that their identifiers have in BiGG, VMH, KEGG or MetaCyc, so a group may be only a fragment of its pathway.

reaction | equation | compartment | EC | gene rule | PMID
stearoyl-CoA desaturase (delta-9 desaturase) | 2 H+ + O2 + Octadecanoyl-ACP (n-C18_0ACP) + 2 Reduced ferredoxin -> 2 H2O + cis-octadec-9-enoyl-[acyl-carrier protein] (n-C18_1) + 2 Oxidized ferredoxin | cytosol | - | - | -
glycerol-3-phosphate acyltransferase (C18_1) | cis-octadec-9-enoyl-[acyl-carrier protein] (n-C18_1) + Glycerol 3-phosphate -> acyl carrier protein + 1-octadec-9-enoyl-sn-glycerol 3-phosphate | cytosol | - | - | -
1-octadec-enoyl-sn-glycerol 3-phosphate O-acyltransferase (n-C18_1) | 1-octadec-9-enoyl-sn-glycerol 3-phosphate + cis-octadec-9-enoyl-[acyl-carrier protein] (n-C18_1) -> acyl carrier protein + 1,2-dioctadec-9-enoyl-sn-glycerol 3-phosphate | cytosol | - | - | -
CDP-diacylglycerol synthetase (n-C18_1) | H+ + 1,2-dioctadec-9-enoyl-sn-glycerol 3-phosphate + CTP -> Diphosphate + CDP-1,2-dioctadec-9-enoylglycerol | cytosol | - | - | -
Phosphatidylglycerol synthase (n-C18_1) | CDP-1,2-dioctadec-9-enoylglycerol + Glycerol 3-phosphate -> H+ + CMP + Phosphatidylglycerophosphate (dioctadec-9-enoyl, n-C18_1) | cytosol | - | - | -
phosphatidylglycerol phosphate phosphatase (n-C18_1) | H2O + Phosphatidylglycerophosphate (dioctadec-9-enoyl, n-C18_1) -> Phosphate + Phosphatidylglycerol (dioctadec-9-enoyl, n-C18_1) | cytosol | - | - | -
stearoyl-CoA desaturase (delta-12 desaturase) | 2 H+ + O2 + cis-octadec-9-enoyl-[acyl-carrier protein] (n-C18_1) + 2 Reduced ferredoxin -> 2 H2O + linoleoyl-ACP (n-C18_2ACP) + 2 Oxidized ferredoxin | cytosol | - | - | -
stearoyl-CoA desaturase (delta-6 desaturase) | 2 H+ + O2 + linoleoyl-ACP (n-C18_2ACP) + 2 Reduced ferredoxin -> 2 H2O + G-linolenoilACP + 2 Oxidized ferredoxin | cytosol | - | - | -
1-octadec-enoyl-sn-glycerol 3-phosphate O-acyltransferase (n-C18_3) | 1-octadec-6-9-12trienoyl-sn-glycerol 3-phosphate + G-linolenoilACP -> acyl carrier protein + 1,2-dioctadec-6-9-12-trienoyl-sn-glycerol 3-phosphate | cytosol | - | - | -
CDP-diacylglycerol synthetase (n-C18_3) | H+ + 1,2-dioctadec-6-9-12-trienoyl-sn-glycerol 3-phosphate + CTP -> Diphosphate + CDP-1,2-dioctadec-6-9-12-trienoylglycerol | cytosol | - | - | -
Phosphatidylglycerol synthase (n-C18_3) | CDP-1,2-dioctadec-6-9-12-trienoylglycerol + Glycerol 3-phosphate -> H+ + CMP + Phosphatidylglycerophosphate (dioctadec-6-9-12-trienoyl, n-C18_3) | cytosol | - | - | -
phosphatidylglycerol phosphate phosphatase (n-C18_3) | H2O + Phosphatidylglycerophosphate (dioctadec-6-9-12-trienoyl, n-C18_3) -> Phosphate + Phosphatidylglycerol (dioctadec-6-9-12-trienoyl, n-C18_3) | cytosol | - | - | -
glycerol-3-phosphate acyltransferase (C18_4) | G-linolenoilACP + Glycerol 3-phosphate -> acyl carrier protein + 1-octadec-6-9-12trienoyl-sn-glycerol 3-phosphate | cytosol | - | - | -
1-octadec-enoyl-sn-glycerol 3-phosphate O-acyltransferase (n-C18_2) | 1-octadec-9-12-dienoyl-sn-glycerol 3-phosphate + linoleoyl-ACP (n-C18_2ACP) -> acyl carrier protein + 1,2-dioctadec-9-12-dienoyl-sn-glycerol 3-phosphate | cytosol | - | - | -
CDP-diacylglycerol synthetase (n-C18_2) | H+ + 1,2-dioctadec-9-12-dienoyl-sn-glycerol 3-phosphate + CTP -> Diphosphate + CDP-1,2-dioctadec-9-12-dienoylglycerol | cytosol | - | - | -
Phosphatidylglycerol synthase (n-C18_2) | CDP-1,2-dioctadec-9-12-dienoylglycerol + Glycerol 3-phosphate -> H+ + CMP + Phosphatidylglycerophosphate (dioctadec-9-12-dienoyl, n-C18_2) | cytosol | - | - | -
phosphatidylglycerol phosphate phosphatase (n-C18_2) | H2O + Phosphatidylglycerophosphate (dioctadec-9-12-dienoyl, n-C18_2) -> Phosphate + Phosphatidylglycerol (dioctadec-9-12-dienoyl, n-C18_2) | cytosol | - | - | -
stearoyl-CoA desaturase (delta-15 desaturase) | 2 H+ + O2 + linoleoyl-ACP (n-C18_2ACP) + 2 Reduced ferredoxin -> 2 H2O + 2 Oxidized ferredoxin + A-lineloyl-ACP (n-C18_3ACP) | cytosol | - | - | -
glycerol-3-phosphate acyltransferase (C18_3) | A-lineloyl-ACP (n-C18_3ACP) + Glycerol 3-phosphate -> acyl carrier protein + 1-octadec-9-12-15-trienoyl-sn-glycerol 3-phosphate | cytosol | - | - | -
1-octadec-enoyl-sn-glycerol 3-phosphate O-acyltransferase (n-C18_3) | A-lineloyl-ACP (n-C18_3ACP) + 1-octadec-9-12-15-trienoyl-sn-glycerol 3-phosphate -> acyl carrier protein + 1,2-dioctadec-9-12-15-trienoyl-sn-glycerol 3-phosphate | cytosol | - | - | -
CDP-diacylglycerol synthetase (n-C18_3) | H+ + 1,2-dioctadec-9-12-15-trienoyl-sn-glycerol 3-phosphate + CTP -> Diphosphate + CDP-1,2-dioctadec-9-12-15-trienoylglycerol | cytosol | - | - | -
Phosphatidylglycerol synthase (n-C18_3) | CDP-1,2-dioctadec-9-12-15-trienoylglycerol + Glycerol 3-phosphate -> H+ + CMP + Phosphatidylglycerophosphate (dioctadec-9-12-15-trienoyl, n-C18_3) | cytosol | - | - | -
phosphatidylglycerol phosphate phosphatase (n-C18_3) | H2O + Phosphatidylglycerophosphate (dioctadec-9-12-15-trienoyl, n-C18_3) -> Phosphate + Phosphatidylglycerol (dioctadec-9-12-15-trienoyl, n-C18_3) | cytosol | - | - | -
stearoyl-CoA desaturase (delta-6 desaturase) | 2 H+ + O2 + 2 Reduced ferredoxin + A-lineloyl-ACP (n-C18_3ACP) -> 2 H2O + OctadecatetraenoilACP + 2 Oxidized ferredoxin | cytosol | - | - | -
glycerol-3-phosphate acyltransferase (C18_3) | OctadecatetraenoilACP + Glycerol 3-phosphate -> acyl carrier protein + 1-octadec-6-9-12-15-tetraenoyl-sn-glycerol 3-phosphate | cytosol | - | - | -
1-octadec-enoyl-sn-glycerol 3-phosphate O-acyltransferase (n-C18_4) | 1-octadec-6-9-12-15-tetraenoyl-sn-glycerol 3-phosphate + OctadecatetraenoilACP -> acyl carrier protein + 1,2-dioctadec-6-9-12-15-tetraenoyl-sn-glycerol 3-phosphate | cytosol | - | - | -
CDP-diacylglycerol synthetase (n-C18_4) | H+ + 1,2-dioctadec-6-9-12-15-tetraenoyl-sn-glycerol 3-phosphate + CTP -> Diphosphate + CDP-1,2-dioctadec-6-9-12-15-tetraenoylglycerol | cytosol | - | - | -
Phosphatidylglycerol synthase (n-C18_4) | CDP-1,2-dioctadec-6-9-12-15-tetraenoylglycerol + Glycerol 3-phosphate -> H+ + CMP + Phosphatidylglycerophosphate (dioctadec-6-9-12-15-tetraenoyl, n-C18_4) | cytosol | - | - | -
phosphatidylglycerol phosphate phosphatase (n-C18_4) | H2O + Phosphatidylglycerophosphate (dioctadec-6-9-12-15-tetraenoyl, n-C18_4) -> Phosphate + Phosphatidylglycerol (dioctadec-6-9-12-15-tetraenoyl, n-C18_4) | cytosol | - | - | -
glycerol-3-phosphate acyltransferase (C18_2) | linoleoyl-ACP (n-C18_2ACP) + Glycerol 3-phosphate -> acyl carrier protein + 1-octadec-9-12-dienoyl-sn-glycerol 3-phosphate | cytosol | - | - | -

Subsystem: Fatty acid biosynthesis